# Pantothenate and CoA biosynthesis - Rhizobium sp. Pop5
KEGG pathway rhip00770
Organism: Rhizobium sp. Pop5 (Prokaryotes > Bacteria > Alphaproteobacteria > Rhizobium)
Derived from the reference map by orthology, which does not show that the pathway is active here.
Only part of this genome's gene assignments is listed here.
Class: Metabolism > Metabolism of cofactors and vitamins

[Reactions]
3-Methyl-2-oxobutanoic acid => 2-Dehydropantoate. 5,10-Methylenetetrahydrofolate + 3-Methyl-2-oxobutanoic acid + H2O <=> Tetrahydrofolate + 2-Dehydropantoate (R01226, EC 2.1.2.11). Catalysed by 3-methyl-2-oxobutanoate hydroxymethyltransferase: NE852_25590.
Pantetheine 4'-phosphate <=> Dephospho-CoA. ATP + Pantetheine 4'-phosphate <=> Diphosphate + Dephospho-CoA (R03035, EC 2.7.7.3). Catalysed by pantetheine-phosphate adenylyltransferase: coaD (NE852_10350).
(R)-Pantoate + beta-Alanine => Pantothenate. ATP + (R)-Pantoate + beta-Alanine <=> AMP + Diphosphate + Pantothenate (R02473, EC 6.3.2.1). Catalysed by pantoate--beta-alanine ligase: panC (NE852_28075).
Pantothenate => D-4'-Phosphopantothenate. ATP + Pantothenate <=> ADP + D-4'-Phosphopantothenate (R03018, EC 2.7.1.33). Catalysed by type I pantothenate kinase: coaA (NE852_21905).
Pantetheine 4'-phosphate <=> Dephospho-CoA. Dephospho-CoA + H2O <=> Pantetheine 4'-phosphate + AMP (R03036, EC 3.6.1.9). Catalysed by nucleoside triphosphate diphosphatase: mazG (NE852_09895).
CoA + Apo-[acyl-carrier protein] => Acyl-carrier protein + Adenosine 3',5'-bisphosphate. CoA + Apo-[acyl-carrier protein] <=> Adenosine 3',5'-bisphosphate + Acyl-carrier protein (R01625, EC 2.7.8.7). Catalysed by holo-[acyl-carrier protein] synthase: acpS (NE852_07015).
Pyruvate => (S)-2-Acetolactate. (S)-2-Acetolactate + CO2 <=> 2 Pyruvate (R00226, EC 2.2.1.6). Catalysed by acetolactate synthase I/III small subunit: ilvN (NE852_14520).
(S)-2-Acetolactate => (R)-2,3-Dihydroxy-3-methylbutanoate. (R)-2,3-Dihydroxy-3-methylbutanoate + NADP+ <=> (S)-2-Acetolactate + NADPH + H+ (R04439, EC 1.1.1.86). Catalysed by ketol-acid reductoisomerase: ilvC (NE852_14305).
(R)-2,3-Dihydroxy-3-methylbutanoate => 3-Methyl-2-oxobutanoic acid. (R)-2,3-Dihydroxy-3-methylbutanoate <=> 3-Methyl-2-oxobutanoic acid + H2O (R04441, EC 4.2.1.9). Catalysed by dihydroxy-acid dehydratase: ilvD (NE852_08575).
5,6-Dihydrouracil <=> Uracil. 5,6-Dihydrouracil + NAD+ <=> Uracil + NADH + H+ (R00977, EC 1.3.1.1). Catalysed by dihydropyrimidine dehydrogenase (NAD+) subunit PreA: preA (NE852_17215).
Pantetheine => Pantetheine 4'-phosphate. ATP + Pantetheine <=> ADP + Pantetheine 4'-phosphate (R02971, EC 2.7.1.33). Catalysed by type I pantothenate kinase: coaA.
N-((R)-Pantothenoyl)-L-cysteine => (R)-4'-Phosphopantothenoyl-L-cysteine. ATP + N-((R)-Pantothenoyl)-L-cysteine <=> ADP + (R)-4'-Phosphopantothenoyl-L-cysteine (R04391, EC 2.7.1.33). Catalysed by type I pantothenate kinase: coaA.

[Modules complete in this genome]
Valine/isoleucine biosynthesis, pyruvate => valine / 2-oxobutanoate => isoleucine (M00019)
Pyrimidine degradation, uracil => beta-alanine, thymine => 3-aminoisobutanoate (M00046)
Coenzyme A biosynthesis, pantothenate => CoA (M00120)
